AGORA2 Enterococcus faecium E1590: Phenylalanine metabolism
Organism: Enterococcus faecium E1590
11 reactions and 14 genes.

- D-Erythrose 4-phosphate + H2O + Phosphoenolpyruvate => 2-Dehydro-3-deoxy-D-arabino-heptonate 7-phosphate + phosphate in the cytosol. 3-deoxy-D-arabino-heptulosonate 7-phosphate synthetase (EC 4.1.2.15), encoded by OIE_RS08045 and unknown genes.
- 2-Dehydro-3-deoxy-D-arabino-heptonate 7-phosphate => 3-Dehydroquinate + phosphate in the cytosol. 3-dehydroquinate synthase (EC 4.2.3.4), encoded by OIE_RS08040.
- 3-Dehydroquinate => 3-Dehydroshikimate + H2O in the cytosol. 3-dehydroquinate dehydratase, irreversible (EC 4.2.1.10), encoded by OIE_RS09010.
- 3-Dehydroshikimate + H+ + NADPH <=> NADP+ + Shikimate in the cytosol. shikimate dehydrogenase (EC 1.1.1.25), encoded by OIE_RS13330.
- ATP + Shikimate => ADP + H+ + Shikimate 5-phosphate in the cytosol. shikimate kinase (EC 2.7.1.71), encoded by 1138901.3.280_1.peg.
- Phosphoenolpyruvate + Shikimate 5-phosphate <=> 5-O-(1-Carboxyvinyl)-3-phosphoshikimate + phosphate in the cytosol. 3-phosphoshikimate 1-carboxyvinyltransferase (EC 2.5.1.19), encoded by 1138901.3.281_6.peg.
- 5-O-(1-Carboxyvinyl)-3-phosphoshikimate => chorismate + phosphate in the cytosol. chorismate synthase (EC 4.2.3.5), encoded by 1138901.3.283_9.peg.
- chorismate => Prephenate in the cytosol. chorismate mutase (EC 5.4.99.5), encoded by 1138901.3.1775_10.peg.
- L-Arogenate + Oxaloacetate <=> L-aspartate + Prephenate in the cytosol. L-arogenate:2-oxoglutarate aminotransferase (EC 2.6.1.57), encoded by 1138901.3.2069_16_21.peg or 1138901.3.2069_16_21.peg or 1138901.3.557_21.peg or 1138901.3.695_21.peg or 1138901.3.889_21.peg or 1138901.3.967_18.peg.
- H+ + Prephenate => CO2 + H2O + keto-phenylpyruvate in the cytosol. prephenate dehydratase (EC 4.2.1.51), encoded by 1138901.3.279_13.peg.
- 2-Oxoglutarate + L-phenylalanine <=> L-glutamate + keto-phenylpyruvate in the cytosol. Phenylalanine Transaminase (EC 2.6.1.1, 2.6.1.42, 2.6.1.5, 2.6.1.57, 2.6.1.58, 2.6.1.9), encoded by 1138901.3.2069_16_21.peg or 1138901.3.2069_16_21.peg or 1138901.3.557_21.peg or 1138901.3.695_21.peg or 1138901.3.889_21.peg or 1138901.3.967_18.peg.